GCF_002814255.1 (pascalaldo/bigg_models_data): Galactose metabolism
Organism: an organism or community that the file does not name
5 reactions and 5 genes.
The model file names no subsystems; reactions are grouped by the subsystem or pathway that their identifiers have in BiGG, VMH, KEGG or MetaCyc, so a group may be only a fragment of its pathway.

1. Galactose-6-phosphate isomerase
   D-Galactose 6-phosphate <=> D-Tagatose 6-phosphate  (cytosol)
   Genes: CLOINNGCF_002814255_15740
   MetaNetX MNXR99928

2. CT6PT
   CTP + D-Tagatose 6-phosphate => CDP + H+ + D-Tagatose 1,6-biphosphate  (cytosol)
   Genes: CLOINNGCF_002814255_19900

3. IT6PT
   ITP + D-Tagatose 6-phosphate => H+ + IDP + D-Tagatose 1,6-biphosphate  (cytosol)
   Genes: CLOINNGCF_002814255_09335

4. UT6PT
   D-Tagatose 6-phosphate + UTP => H+ + D-Tagatose 1,6-biphosphate + UDP  (cytosol)
   Genes: CLOINNGCF_002814255_19900

5. Aldose 1-epimerase (galactose), EC 5.1.3.3
   Beta D-Galactose => D-Galactose  (cytosol)
   Genes: CLOINNGCF_002814255_10350 or CLOINNGCF_002814255_20815
   Rhea 28675, 28676; MetaNetX MNXR99987